One subsystem of AGORA2 Parabacteroides johnsonii DSM 18315, a genome-scale metabolic model of Parabacteroides johnsonii DSM 18315, version 2.01: 6 reactions and 9 genes.
Reactions are grouped by the subsystem they have in other AGORA2 strains.

reaction | equation | compartment | EC | gene rule | PMID
Myo-inositol-1-phosphate isomerase | 1D-myo-inositol 1-phosphate(2-) ⇌ D-Glucose 6-phosphate | cytoplasm | 5.5.1.4 | 537006.5.peg.874 | -
Myo-Inositol 1-Phosphatase | H2O + 1D-myo-inositol 1-phosphate(2-) → myo-inositol + phosphate | cytoplasm | 3.1.3.25 | 537006.5.peg.3721 and 537006.5.peg.3722 | -
inositol 2 dehydrogenase | myo-inositol + NAD+ → 2-Inosose + H+ + NADH | cytoplasm | 1.1.1.18 | 537006.5.peg.1074 or 537006.5.peg.192 or 537006.5.peg.3266 or 537006.5.peg.99 | -
2-Inosose dehydratase | 2-Inosose → D-2,3-Diketo 4-deoxy-epi-inositol + H2O | cytoplasm | 4.2.1.44 | 537006.5.peg.1607 or 537006.5.peg.2793 | -
Myo-Inositol 3-Phosphatase | H2O + 1D-myo-inositol 3-phosphate(2-) → myo-inositol + phosphate | cytoplasm | 3.1.3.25 | 537006.5.peg.3721 and 537006.5.peg.3722 | -
Myo-Inositol 4-Phosphatase | H2O + 1D-myo-inositol 4-phosphate(2-) → myo-inositol + phosphate | cytoplasm | 3.1.3.25 | 537006.5.peg.3721 and 537006.5.peg.3722 | -

Subsystem: Inositol phosphate metabolism